One subsystem of lane122s000522_shovill (franciscozorrilla/soil_auxo), a genome-scale metabolic model of an organism or community that the file does not name: 17 reactions and 13 genes.
The model file names no subsystems; reactions are grouped by the subsystem or pathway that their identifiers have in BiGG, VMH, KEGG or MetaCyc, so a group may be only a fragment of its pathway.

- H2O + NAD+ + Propanal → 2 H+ + NADH + Propionate (n-C3:0) in the cytosol. Aldehyde dehydrogenase  propanal  NAD, encoded by contig00005_159. MetaNetX MNXR95751.
- Aminoacetaldehyde C2H5NO + H2O + NAD+ → Glycine + 2 H+ + NADH in the cytosol. Aldehyde dehydrogenase  aminoacetaldehyde  NAD, encoded by contig00005_159. MetaNetX MNXR95752.
- H2O + S Methylmalonate semialdehyde + NAD+ → 2 H+ + Methylmalonate + NADH in the cytosol. Aldehyde dehydrogenase  methylmalonate semialdehyde  NAD, encoded by contig00005_159. MetaNetX MNXR95756.
- H2O + Hexanal + NAD+ → 2 H+ + Hexanoate (n-C6:0) + NADH in the cytosol. Aldehyde dehydrogenase  hexanal  NAD (EC 1.2.1.3, 1.2.1.36, 1.2.1.48, 1.2.1.5), encoded by contig00005_159. MetaNetX MNXR95758.
- L-Arabinose + H+ + NADPH ⇌ L Arabinitol + NADP+ in the cytosol. Arabinose reductase (EC 1.1.1.2, 1.1.1.21), encoded by contig00008_167 or contig00017_43. MetaNetX MNXR95911.
- Cellobiose + H2O → 2 D-Glucose in the extracellular space. Beta glucosidase  cellobiose (EC 3.2.1.21, 3.2.1.74), encoded by contig00004_205. KEGG R00306, R06104; MetaNetX MNXR96241.
- H2O + Alpha Methyl D glucoside → D-Glucose + Methanol in the extracellular space. Beta glucosidase  methyl alpha D glucoside (EC 3.2.1.21), encoded by contig00004_205. MetaNetX MNXR142673.
- H2O + Beta Methylglucoside → D-Glucose + Methanol in the extracellular space. Beta glucosidase (EC 3.2.1.21), encoded by contig00004_205. MetaNetX MNXR96248.
- Formamide + H2O → Formate + Ammonium in the cytosol. FORAMD (EC 3.5.1.49), no gene assigned. Rhea 21948, 21949; KEGG R00524; MetaNetX MNXR99615.
- 2 Glyoxylate + H+ → 2 Hydroxy 3 oxopropanoate + CO2 in the cytosol. Glyoxalate carboligase (EC 4.1.1.47), encoded by contig00011_193. Rhea 10136, 10137; KEGG R00013; MetaNetX MNXR100303.
- (R)-Glycerate + NAD+ ⇌ 2 Hydroxy 3 oxopropanoate + H+ + NADH in the cytosol. 2 hydroxy 3 oxopropionate reductase  NAD (EC 1.1.1.60), encoded by contig00001_567. Rhea 18845, 18846; KEGG R01745; MetaNetX MNXR100682.
- ATP + D Gluconate ⇌ 6-Phospho-D-gluconate + ADP + H+ in the cytosol. Gluconokinase (EC 2.7.1.12), encoded by contig00005_312. Rhea 19433, 19434; KEGG R01737; MetaNetX MNXR100390.
- 2-Inosose + ATP → ADP + Dihydroxyacetone phosphate + 2 H+ + Malonate semialdehyde in the cytosol. Inositol catabolic reactions  lumped, no gene assigned. MetaNetX MNXR100843.
- 2-Methylcitrate ⇌ Methylisocitrate in the cytosol. Methyl cis aconitase, encoded by contig00011_151. MetaNetX MNXR95385.
- Dextrin + 2 H2O → 2 D-Glucose in the cytosol. Maltodextrin glucosidase  dextrin, encoded by contig00001_597. MetaNetX MNXR101624.
- H2O + Salicin 6-phosphate → 2 Hydroxymethyl phenol + D-Glucose 6-phosphate in the cytosol. Salicin 6 phosphate glucohydrolase (EC 3.2.1.86), encoded by contig00009_51. MetaNetX MNXR95104.
- FADH2 [cytosol] + 2 H+ [extracellular space] + Menaquinone 7 [cytosol] → FAD [cytosol] + 2 H+ [cytosol] + Menaquinol 7 [cytosol]. Succinate dehydrogenase, encoded by contig00001_116 and contig00001_117 and contig00001_118. MetaNetX MNXR104631.

Genes: contig00005_159, contig00008_167, contig00017_43, contig00004_205, contig00011_193, contig00005_312, contig00001_567, contig00011_151, contig00001_597, contig00009_51, contig00001_116, contig00001_117, contig00001_118

Subsystem: Carbohydrates and related molecules